Pathway: Sulfur cycle - Actinoalloteichus sp. GBA129-24
KEGG pathway acti01320
Organism: Actinoalloteichus sp. GBA129-24 (Prokaryotes > Bacteria > Actinomycetota > Actinoalloteichus)
Genes are placed on KEGG's reference pathway by orthology. The organism may not use every step.
Class: Pathway map

[Assimilatory sulfate reduction, sulfate => H2S (module M00176, partly present)]
Step 1: Sulfate => Adenylyl sulfate. ATP + Sulfate <=> Diphosphate + Adenylyl sulfate (R00529, EC 2.7.7.4). Catalysed by sulfate adenylyltransferase subunit 1: UA75_25125; sulfate adenylyltransferase subunit 2: UA75_25120.
Step 2: Adenylyl sulfate => 3'-Phosphoadenylyl sulfate. Reaction R00509. No gene is listed for this step.
Step 3: 3'-Phosphoadenylyl sulfate => Sulfite. Thioredoxin + 3'-Phosphoadenylyl sulfate <=> Thioredoxin disulfide + Sulfite + Adenosine 3',5'-bisphosphate (R02021, EC 1.8.4.8). Catalysed by phosphoadenosine phosphosulfate reductase: UA75_25115.
Step 4: Sulfite => Hydrogen sulfide. Hydrogen sulfide + 6 Oxidized ferredoxin + 3 H2O <=> Sulfite + 6 Reduced ferredoxin + 6 H+ (R00859, EC 1.8.7.1). Catalysed by sulfite reductase (ferredoxin): UA75_25105.

[Further reactions]
Hydrogen sulfide => L-Cysteine. O-Acetyl-L-serine + Hydrogen sulfide <=> L-Cysteine + Acetate (R00897, EC 2.5.1.47). Catalysed by cysteine synthase: UA75_02460.
